# Cardiolipin Biosynthesis CL(18:1(9Z)/18:0/14:0/22:5(4Z,7Z,10Z,13Z,16Z)) (SMP0214413)

Organism: Homo sapiens
Category: Metabolite Pathway / Metabolic

## Reactions among these elements
1. Dihydroxyacetone phosphate + NADH => Glycerol 3-phosphate + NAD; catalyst: Glycerol-3-phosphate dehydrogenase [NAD(+)], cytoplasmic (GPD1)
2. Oleoyl-CoA + Glycerol 3-phosphate => Coenzyme A + LysoPA(18:1(9Z)/0:0); catalyst: Glycerol-3-phosphate acyltransferase (GPAM), glycerol-3-phosphate acyltransferase
3. LysoPA(18:1(9Z)/0:0) + Stearoyl-CoA => PA(18:1(9Z)/18:0) + Coenzyme A; catalyst: 1-Acyl-sn-glycerol-3-phosphate acyltransferase epsilon (AGPAT5)
4. Cytidine triphosphate + PA(18:1(9Z)/18:0) => Pyrophosphate + CDP-DG(18:1(9Z)/18:0); catalyst: Phosphatidate cytidylyltransferase 2 (CDS2)
5. CDP-DG(18:1(9Z)/18:0) + Glycerol 3-phosphate => PGP(18:1(9Z)/18:0) + Cytidine monophosphate; catalyst: CDP-diacylglycerol--glycerol-3-phosphate 3-phosphatidyltransferase, mitochondrial (PGS1)

## Proteins
Glycerol-3-phosphate dehydrogenase [NAD(+)], cytoplasmic (GPD1, P21695); 1-Acyl-sn-glycerol-3-phosphate acyltransferase epsilon (AGPAT5, Q9NUQ2); Phosphatidate cytidylyltransferase 2 (CDS2, O95674); CDP-diacylglycerol--glycerol-3-phosphate 3-phosphatidyltransferase, mitochondrial (PGS1, Q32NB8); Phosphatidylglycerophosphatase and protein-tyrosine phosphatase 1 (PTPMT1, Q8WUK0); Cardiolipin synthase (CRLS1, Q9UJA2); Glycerol-3-phosphate acyltransferase

## Genes in the diagram
GPAM

## Metabolites
CDP-DG(18:1(9Z)/18:0); Coenzyme A; Cytidine monophosphate; Cytidine triphosphate; Dihydroxyacetone phosphate; Glycerol 3-phosphate; Hydrogen Ion; LysoPA(18:1(9Z)/0:0); NAD; NADH; Oleoyl-CoA; PA(18:1(9Z)/18:0); PG(16:0/16:0); PGP(18:1(9Z)/18:0); Phosphate; Pyrophosphate; Stearoyl-CoA; Water

## Description
Cardiolipin (CL) is an important component of the inner mitochondrial membrane where it constitutes about 20% of the total lipid composition. It is essential for the optimal function of numerous enzymes that are involved in mitochondrial energy metabolism (Wikipedia). Cardiolipin biosynthesis occurs mainly in the mitochondria, but there also exists an alternative synthesis route for CDP-diacylglycerol that takes place in the endoplasmic reticulum. This second route may supplement this pathway. All membrane-localized enzymes are coloured dark green in the image. First, dihydroxyacetone phosphate (or glycerone phosphate) from glycolysis is used by the cytosolic enzyme glycerol-3-phosphate dehydrogenase [NAD(+)] to synthesize sn-glycerol 3-phosphate. Second, the mitochondrial outer membrane enzyme glycerol-3-phosphate acyltransferase esterifies an acyl-group to the sn-1 position of sn-glycerol 3-phosphate to form 1-acyl-sn-glycerol 3-phosphate (lysophosphatidic acid or LPA). Third, the enzyme 1-acyl-sn-glycerol-3-phosphate acyltransferase converts LPA into phosphatidic acid (PA or 1,2-diacyl-sn-glycerol 3-phosphate) by esterifying an acyl-group to the sn-2 position of the glycerol backbone. PA is then transferred to the inner mitochondrial membrane to continue cardiolipin synthesis. Fourth, magnesium-dependent phosphatidate cytidylyltransferase catalyzes the conversion of PA into CDP-diacylglycerol. Fifth, CDP-diacylglycerol--glycerol-3-phosphate 3-phosphatidyltransferase synthesizes phosphatidylglycerophosphate (PGP). Sixth, phosphatidylglycerophosphatase and protein-tyrosine phosphatase dephosphorylates PGP to form phosphatidylglycerol (PG). Last, cardiolipin synthase catalyzes the synthesis of cardiolipin by transferring a phosphatidyl group from a second CDP-diacylglycerol to PG. It requires a divalent metal cation cofactor.

## References
PMID 16678169, PMID 21173190, PMID 22409430, PMID 16460752, PMID 24549054, PMID 7772607, PMID 14702039, PMID 17974005